One subsystem of iCG875 (xueliang20/MPECMM), a genome-scale metabolic model of Corynebacterium glutamicum ATCC 13032: 4 reactions and 4 genes.
The model file names no subsystems; reactions are grouped by the subsystem or pathway that their identifiers have in BiGG, VMH, KEGG or MetaCyc, so a group may be only a fragment of its pathway.

reaction | equation | compartment | EC | gene rule | PMID
Methylglyoxal synthase | Dihydroxyacetone phosphate -> Methylglyoxal + Phosphate | cytosol | 4.2.3.3 | - | -
lactoylglutathione lyase | Reduced glutathione + Methylglyoxal -> (R)-S-Lactoylglutathione | cytosol | 4.4.1.5 | Cgl0940 | -
hydroxyacylglutathione hydrolase | H2O + (R)-S-Lactoylglutathione -> Reduced glutathione + H+ + D-Lactate | cytosol | 3.1.2.6 | Cgl0052 or Cgl1310 or Cgl1648 | -
Aldose reductase (methylglyoxal) | H+ + Methylglyoxal + NADPH -> acetol + NADP+ | cytosol | 1.1.1.- | - | -

Genes: Cgl0052, Cgl1310, Cgl1648, Cgl0940

Subsystem: Methylglyoxal Metabolism